Sulfur metabolism in Listeria monocytogenes N53-1
Subsystem of Path2Models BMID000000142481, a genome-scale metabolic model of Listeria monocytogenes N53-1. It holds 1 reaction and 1 gene.
The model assigns no subsystems; reactions are grouped by the KEGG pathway of their KEGG reaction, so a group may be only a fragment of its pathway. Arrows are two-way because the pipeline did not curate directions.

reaction | equation | compartment | EC | gene rule | PMID
O3-acetyl-L-serine:hydrogen-sulfide 2-amino-2-carboxyethyltransferase | acetate + L-cysteine zwitterion <-> O-acetyl-L-serine zwitterion + hydrogen sulfide | intracellular | 2.5.1.47, 2.5.1.49, 2.5.1.65, 4.2.99.8 | BN419_0240 | -